A KEGG organism pathway
Organism: Anopheles stephensi (Asian malaria mosquito) (Eukaryotes > Animals > Insects > Diptera) (part 2 of 9)
Projected from a reference pathway through KEGG orthologs, so not all of it need apply to this organism.

Reaction sequence 6
Step 8: D-Erythrose 4-phosphate + D-Xylulose 5-phosphate <=> D-Fructose 6-phosphate + D-Glyceraldehyde 3-phosphate. D-Fructose 6-phosphate + D-Glyceraldehyde 3-phosphate <=> D-Erythrose 4-phosphate + D-Xylulose 5-phosphate (R01067, EC 2.2.1.1). Catalysed by transketolase: 118504234.
Step 9: D-Fructose 6-phosphate <=> alpha-D-Glucose 6-phosphate. alpha-D-Glucose 6-phosphate <=> D-Fructose 6-phosphate (R13199, EC 5.3.1.9). Catalysed by glucose-6-phosphate isomerase: Pgi (118504085).
Step 10: alpha-D-Glucose 6-phosphate <=> beta-D-Glucose 6-phosphate (R02739, EC 5.1.3.15, 5.3.1.9). Catalysed by glucose-6-phosphate 1-epimerase: 118514571; glucose-6-phosphate isomerase: Pgi.

Reaction sequence 7
Step 1: alpha-D-Glucose <=> alpha-D-Glucose 6-phosphate. ATP + alpha-D-Glucose <=> ADP + alpha-D-Glucose 6-phosphate (R01786, EC 2.7.1.1). Catalysed by hexokinase: Hex-A (118508206). Alternatively: alpha-D-Glucose + ADP <=> alpha-D-Glucose 6-phosphate + AMP (R09085, EC 2.7.1.147). Catalysed by ADP-dependent glucokinase: 118509552.
Step 2: alpha-D-Glucose 6-phosphate <=> D-Fructose 6-phosphate. Reaction R13199 (Pgi), as in step 9 of reaction sequence 6.
Step 3: D-Fructose 6-phosphate <=> D-Fructose 1,6-bisphosphate. ATP + D-Fructose 6-phosphate <=> ADP + D-Fructose 1,6-bisphosphate (R00756, EC 2.7.1.11). Catalysed by 6-phosphofructokinase 1: Pfk (118508866).
Step 4: D-Fructose 1,6-bisphosphate <=> Glycerone phosphate + D-Glyceraldehyde 3-phosphate (R01068, EC 4.1.2.13). Catalysed by fructose-bisphosphate aldolase, class I: Ald1 (118508267).
Step 5: Glycerone phosphate <=> D-Glyceraldehyde 3-phosphate. D-Glyceraldehyde 3-phosphate <=> Glycerone phosphate (R01015, EC 5.3.1.1). Catalysed by triosephosphate isomerase (TIM): Tpi (118505241).
Step 6: D-Glyceraldehyde 3-phosphate <=> 3-Phospho-D-glyceroyl phosphate. D-Glyceraldehyde 3-phosphate + Orthophosphate + NAD+ <=> 3-Phospho-D-glyceroyl phosphate + NADH + H+ (R01061, EC 1.2.1.12). Catalysed by glyceraldehyde 3-phosphate dehydrogenase (phosphorylating): 118511655.
Step 7: 3-Phospho-D-glyceroyl phosphate <=> 3-Phospho-D-glycerate. ATP + 3-Phospho-D-glycerate <=> ADP + 3-Phospho-D-glyceroyl phosphate (R01512, EC 2.7.2.3). Catalysed by phosphoglycerate kinase: Pgk (118509317).
Step 8: 3-Phospho-D-glycerate <=> 2-Phospho-D-glycerate. 2-Phospho-D-glycerate <=> 3-Phospho-D-glycerate (R01518, EC 5.4.2.11). Catalysed by 2,3-bisphosphoglycerate-dependent phosphoglycerate mutase: 118506452, 118517623.
Step 9: 2-Phospho-D-glycerate <=> Phosphoenolpyruvate. 2-Phospho-D-glycerate <=> Phosphoenolpyruvate + H2O (R00658, EC 4.2.1.11). Catalysed by enolase 1/2/3: Eno (118514018).
Step 10: Phosphoenolpyruvate <=> Pyruvate. ATP + Pyruvate <=> ADP + Phosphoenolpyruvate (R00200, EC 2.7.1.40). Catalysed by pyruvate kinase: 118506740, 118507516.

Reaction sequence 8 (genes listed for only part of it)
Step 1: 5-Phospho-alpha-D-ribose 1-diphosphate + L-Glutamine <=> 5-Phosphoribosylamine. 5-Phosphoribosylamine + Diphosphate + L-Glutamate <=> L-Glutamine + 5-Phospho-alpha-D-ribose 1-diphosphate + H2O (R01072, EC 2.4.2.14). Catalysed by amidophosphoribosyltransferase: 118511902.
Step 2: 5-Phosphoribosylamine <=> 5'-Phosphoribosylglycinamide. ATP + 5-Phosphoribosylamine + Glycine <=> ADP + Orthophosphate + 5'-Phosphoribosylglycinamide (R04144, EC 6.3.4.13). Catalysed by phosphoribosylamine--glycine ligase / phosphoribosylglycinamide formyltransferase / phosphoribosylformylglycinamidine cyclo-ligase: Gart (118513440).
Step 3: 5'-Phosphoribosylglycinamide <=> 5'-Phosphoribosyl-N-formylglycinamide. 10-Formyltetrahydrofolate + 5'-Phosphoribosylglycinamide <=> Tetrahydrofolate + 5'-Phosphoribosyl-N-formylglycinamide (R04325, EC 2.1.2.2). Catalysed by phosphoribosylamine--glycine ligase / phosphoribosylglycinamide formyltransferase / phosphoribosylformylglycinamidine cyclo-ligase: Gart.
Step 4: 5'-Phosphoribosyl-N-formylglycinamide <=> 2-(Formamido)-N1-(5'-phosphoribosyl)acetamidine. ATP + 5'-Phosphoribosyl-N-formylglycinamide + L-Glutamine + H2O <=> ADP + Orthophosphate + 2-(Formamido)-N1-(5'-phosphoribosyl)acetamidine + L-Glutamate (R04463, EC 6.3.5.3). Catalysed by phosphoribosylformylglycinamidine synthase: Pfas (118504329).
Step 5: 2-(Formamido)-N1-(5'-phosphoribosyl)acetamidine <=> Aminoimidazole ribotide. ATP + 2-(Formamido)-N1-(5'-phosphoribosyl)acetamidine <=> ADP + Orthophosphate + Aminoimidazole ribotide (R04208, EC 6.3.3.1). Catalysed by phosphoribosylamine--glycine ligase / phosphoribosylglycinamide formyltransferase / phosphoribosylformylglycinamidine cyclo-ligase: Gart.
Step 6: Aminoimidazole ribotide <=> 5-Carboxyamino-1-(5-phospho-D-ribosyl)imidazole. Reaction R07404. No gene is listed for this step.
Step 7: 5-Carboxyamino-1-(5-phospho-D-ribosyl)imidazole <=> 1-(5-Phospho-D-ribosyl)-5-amino-4-imidazolecarboxylate. Reaction R07405. No gene is listed for this step.
* Alternative to steps 6-7: Aminoimidazole ribotide <=> 1-(5-Phospho-D-ribosyl)-5-amino-4-imidazolecarboxylate. 1-(5-Phospho-D-ribosyl)-5-amino-4-imidazolecarboxylate <=> Aminoimidazole ribotide + CO2 (R04209, EC 4.1.1.21). Catalysed by phosphoribosylaminoimidazole carboxylase / phosphoribosylaminoimidazole-succinocarboxamide synthase: Paics (118513258).
Step 8: 1-(5-Phospho-D-ribosyl)-5-amino-4-imidazolecarboxylate <=> 1-(5'-Phosphoribosyl)-5-amino-4-(N-succinocarboxamide)-imidazole. ATP + 1-(5-Phospho-D-ribosyl)-5-amino-4-imidazolecarboxylate + L-Aspartate <=> ADP + Orthophosphate + 1-(5'-Phosphoribosyl)-5-amino-4-(N-succinocarboxamide)-imidazole (R04591, EC 6.3.2.6). Catalysed by phosphoribosylaminoimidazole carboxylase / phosphoribosylaminoimidazole-succinocarboxamide synthase: Paics.
Step 9: 1-(5'-Phosphoribosyl)-5-amino-4-(N-succinocarboxamide)-imidazole <=> 1-(5'-Phosphoribosyl)-5-amino-4-imidazolecarboxamide. 1-(5'-Phosphoribosyl)-5-amino-4-(N-succinocarboxamide)-imidazole <=> Fumarate + 1-(5'-Phosphoribosyl)-5-amino-4-imidazolecarboxamide (R04559, EC 4.3.2.2). Catalysed by adenylosuccinate lyase: Adsl (118502863).
Step 10: 1-(5'-Phosphoribosyl)-5-amino-4-imidazolecarboxamide <=> 1-(5'-Phosphoribosyl)-5-formamido-4-imidazolecarboxamide. 10-Formyltetrahydrofolate + 1-(5'-Phosphoribosyl)-5-amino-4-imidazolecarboxamide <=> Tetrahydrofolate + 1-(5'-Phosphoribosyl)-5-formamido-4-imidazolecarboxamide (R04560, EC 2.1.2.3). Catalysed by phosphoribosylaminoimidazolecarboxamide formyltransferase / IMP cyclohydrolase: 118506449.
Step 11: 1-(5'-Phosphoribosyl)-5-formamido-4-imidazolecarboxamide <=> IMP. IMP + H2O <=> 1-(5'-Phosphoribosyl)-5-formamido-4-imidazolecarboxamide (R01127, EC 3.5.4.10). Catalysed by phosphoribosylaminoimidazolecarboxamide formyltransferase / IMP cyclohydrolase: 118506449.

Reaction sequence 9
Step 1: L-Leucine <=> 4-Methyl-2-oxopentanoate. L-Leucine + 2-Oxoglutarate <=> 4-Methyl-2-oxopentanoate + L-Glutamate (R01090, EC 2.6.1.42). Catalysed by branched-chain amino acid aminotransferase: Bcat (118516532).
Step 2: 4-Methyl-2-oxopentanoate + Enzyme N6-(lipoyl)lysine => [Dihydrolipoyllysine-residue (2-methylpropanoyl)transferase] S-(3-methylbutanoyl)dihydrolipoyllysine. 4-Methyl-2-oxopentanoate + Thiamin diphosphate <=> 3-Methyl-1-hydroxybutyl-ThPP + CO2 (R07601, EC 1.2.4.4). Catalysed by 2-oxoisovalerate dehydrogenase E1 component subunit alpha: BckdhA (118508517); 2-oxoisovalerate dehydrogenase E1 component subunit beta: BckdhB (118512164). Then: 3-Methyl-1-hydroxybutyl-ThPP + Enzyme N6-(lipoyl)lysine <=> [Dihydrolipoyllysine-residue (2-methylpropanoyl)transferase] S-(3-methylbutanoyl)dihydrolipoyllysine + Thiamin diphosphate (R07602, EC 1.2.4.4). Catalysed by 2-oxoisovalerate dehydrogenase E1 component subunit alpha: BckdhA; 2-oxoisovalerate dehydrogenase E1 component subunit beta: BckdhB.
Step 3: [Dihydrolipoyllysine-residue (2-methylpropanoyl)transferase] S-(3-methylbutanoyl)dihydrolipoyllysine <=> 3-Methylbutanoyl-CoA + Enzyme N6-(dihydrolipoyl)lysine. 3-Methylbutanoyl-CoA + Enzyme N6-(dihydrolipoyl)lysine <=> CoA + [Dihydrolipoyllysine-residue (2-methylpropanoyl)transferase] S-(3-methylbutanoyl)dihydrolipoyllysine (R04097, EC 2.3.1.168). Catalysed by 2-oxoisovalerate dehydrogenase E2 component (dihydrolipoyl transacylase): Dbct (118511117).
Step 4: Enzyme N6-(dihydrolipoyl)lysine <=> Enzyme N6-(lipoyl)lysine. Reaction R07618 (118504752), as in step 6 of reaction sequence 5.
Step 5: From the product of step 3: 3-Methylbutanoyl-CoA <=> 3-Methylcrotonyl-CoA. 3-Methylbutanoyl-CoA + FAD <=> 3-Methylcrotonyl-CoA + FADH2 (R04095, EC 1.3.8.4, 1.3.8.7). Catalysed by acyl-CoA dehydrogenase: 118512759, 118516367; isovaleryl-CoA dehydrogenase: 118514451.
Step 6: 3-Methylcrotonyl-CoA <=> 3-Methylglutaconyl-CoA. ATP + 3-Methylcrotonyl-CoA + HCO3- <=> ADP + Orthophosphate + 3-Methylglutaconyl-CoA (R04138, EC 6.4.1.4). Catalysed by 3-methylcrotonyl-CoA carboxylase alpha subunit: Mccc1 (118511016); 3-methylcrotonyl-CoA carboxylase beta subunit: Mccc2 (118505055).
Step 7: 3-Methylglutaconyl-CoA <=> (S)-3-Hydroxy-3-methylglutaryl-CoA. (S)-3-Hydroxy-3-methylglutaryl-CoA <=> 3-Methylglutaconyl-CoA + H2O (R02085, EC 4.2.1.18). Catalysed by methylglutaconyl-CoA hydratase: 118504158.
Step 8: (S)-3-Hydroxy-3-methylglutaryl-CoA <=> Acetoacetate. (S)-3-Hydroxy-3-methylglutaryl-CoA <=> Acetyl-CoA + Acetoacetate (R01360, EC 4.1.3.4). Catalysed by hydroxymethylglutaryl-CoA lyase: 118511770.

Reaction sequence 10
Step 1: UDP-glucose <=> UDP-glucuronate. UDP-glucose + H2O + 2 NAD+ <=> UDP-glucuronate + 2 NADH + 2 H+ (R00286, EC 1.1.1.22). Catalysed by UDPglucose 6-dehydrogenase: sgl (118509910).
Step 2: UDP-glucuronate <=> beta-D-Glucuronoside. UDP-glucuronate + ROH <=> UDP + beta-D-Glucuronoside (R01383, EC 2.4.1.17). Catalysed by glucuronosyltransferase: 118504919, 118504920, 118506220, 118508475, 118509094, 118511553, 118512083, 118513159, 118513160, 118513162, 118513274, 118513862, 118514079, 118514082, 118514446, 118514655, 118516915, 118517662.
Step 3: beta-D-Glucuronoside <=> D-Glucuronate. H2O + beta-D-Glucuronoside <=> D-Glucuronate + Alcohol (R01478, EC 3.2.1.31). Catalysed by beta-glucuronidase: 118505272, 118517218.
Step 4: D-Glucuronate <=> L-Gulonate. L-Gulonate + NADP+ <=> D-Glucuronate + NADPH + H+ (R01481, EC 1.1.1.2). Catalysed by alcohol dehydrogenase (NADP+): 118506788.
Step 5: L-Gulonate <=> 3-Dehydro-L-gulonate. L-Gulonate + NAD+ <=> 3-Dehydro-L-gulonate + NADH + H+ (R02640, EC 1.1.1.45). Catalysed by L-gulonate 3-dehydrogenase: 118510134, 118516924.
Step 6: 3-Dehydro-L-gulonate <=> L-Xylulose. 3-Dehydro-L-gulonate <=> L-Xylulose + CO2 (R01905, EC 4.1.1.34). Catalysed by dehydro-L-gulonate decarboxylase: 118509858.
Step 7: L-Xylulose <=> Xylitol. Xylitol + NADP+ <=> L-Xylulose + NADPH + H+ (R01904, EC 1.1.1.10). Catalysed by L-xylulose reductase: 118511660.
Step 8: Xylitol <=> D-Xylulose. Xylitol + NAD+ <=> D-Xylulose + NADH + H+ (R01896, EC 1.1.1.14). Catalysed by L-iditol 2-dehydrogenase: 118504706, 118504707, 118504708, 118504709.
Step 9: D-Xylulose <=> D-Xylulose 5-phosphate. ATP + D-Xylulose <=> ADP + D-Xylulose 5-phosphate (R01639, EC 2.7.1.17). Catalysed by xylulokinase: 118506688.

Reaction sequence 11
Step 1: AMP <=> IMP. AMP + H2O <=> IMP + Ammonia (R00181, EC 3.5.4.6). Catalysed by AMP deaminase: 118505593.
Step 2: IMP <=> Inosine. IMP + H2O <=> Inosine + Orthophosphate (R01126, EC 3.1.3.5). Catalysed by 5'-nucleotidase: 118510148, Nt5b (118510709); 5'-nucleotidase: 118507050.
Step 3: From the substrate of step 1: AMP <=> Adenosine. AMP + H2O <=> Adenosine + Orthophosphate (R00183, EC 3.1.3.5). Catalysed by 5'-nucleotidase: 118510148, Nt5b; 5'-nucleotidase: 118507050.
Step 4: Adenosine <=> Inosine. Adenosine + H2O <=> Inosine + Ammonia (R01560, EC 3.5.4.4). Catalysed by adenosine deaminase CECR1: 118511929, 118512666, 118512667.
Step 5: Inosine <=> Hypoxanthine. Inosine + Orthophosphate <=> Hypoxanthine + alpha-D-Ribose 1-phosphate (R01863, EC 2.4.2.1). Catalysed by purine-nucleoside phosphorylase: 118513081, 118513083.
Step 6: Hypoxanthine <=> Xanthine. Hypoxanthine + NAD+ + H2O <=> Xanthine + NADH + H+ (R01768, EC 1.17.1.4). Catalysed by xanthine dehydrogenase/oxidase: 118511287, 118511288, 118511290, 118511291, 118511292, 118512788, 118512789, ry (118514074), 118514075. Alternatively: Hypoxanthine + Oxygen + H2O <=> Xanthine + Hydrogen peroxide (R01769, EC 1.17.3.2). Catalysed by xanthine dehydrogenase/oxidase: 118511287, 118511288, 118511290, 118511291, 118511292, 118512788, 118512789, ry, 118514075.
Step 7: Xanthine <=> Urate. Xanthine + NAD+ + H2O <=> Urate + NADH + H+ (R02103, EC 1.17.1.4). Catalysed by xanthine dehydrogenase/oxidase: 118511287, 118511288, 118511290, 118511291, 118511292, 118512788, 118512789, ry, 118514075. Alternatively: Xanthine + H2O + Oxygen <=> Urate + Hydrogen peroxide (R02107, EC 1.17.3.2). Catalysed by xanthine dehydrogenase/oxidase: 118511287, 118511288, 118511290, 118511291, 118511292, 118512788, 118512789, ry, 118514075.

Reaction sequence 12
Step 1: ADP <=> dADP. dADP + Thioredoxin disulfide + H2O <=> Thioredoxin + ADP (R02017, EC 1.17.4.1). Catalysed by ribonucleoside-diphosphate reductase subunit M1: RnrL (118511057); ribonucleoside-diphosphate reductase subunit M2: RnrS (118513289).
Step 2: dADP <=> dATP. ATP + dADP <=> ADP + dATP (R01137, EC 2.7.4.6). Catalysed by nucleoside-diphosphate kinase: nmdyn-D6 (118509776), awd (118511400).
Step 3: New starting compound: GDP <=> dGDP. dGDP + Thioredoxin disulfide + H2O <=> GDP + Thioredoxin (R02019, EC 1.17.4.1). Catalysed by ribonucleoside-diphosphate reductase subunit M1: RnrL; ribonucleoside-diphosphate reductase subunit M2: RnrS.
Step 4: dGDP <=> dGTP. ATP + dGDP <=> ADP + dGTP (R01857, EC 2.7.4.6). Catalysed by nucleoside-diphosphate kinase: nmdyn-D6, awd.
Step 5: New starting compound: CDP <=> dCDP. dCDP + Thioredoxin disulfide + H2O <=> Thioredoxin + CDP (R02024, EC 1.17.4.1). Catalysed by ribonucleoside-diphosphate reductase subunit M1: RnrL; ribonucleoside-diphosphate reductase subunit M2: RnrS.
Step 6: dCDP <=> dCTP. ATP + dCDP <=> ADP + dCTP (R02326, EC 2.7.4.6). Catalysed by nucleoside-diphosphate kinase: nmdyn-D6, awd.
Step 7: New starting compound: UDP <=> dUDP. dUDP + Thioredoxin disulfide + H2O <=> Thioredoxin + UDP (R02018, EC 1.17.4.1). Catalysed by ribonucleoside-diphosphate reductase subunit M1: RnrL; ribonucleoside-diphosphate reductase subunit M2: RnrS.
Step 8: dUDP <=> dUTP. ATP + dUDP <=> ADP + dUTP (R02331, EC 2.7.4.6). Catalysed by nucleoside-diphosphate kinase: nmdyn-D6, awd.

Reaction sequence 13
Step 1: (6Z,9Z,12Z,15Z,18Z,21Z)-Tetracosahexaenoyl-CoA => (2E,6Z,9Z,12Z,15Z,18Z,21Z)-Tetracosaheptaenoyl-CoA. (6Z,9Z,12Z,15Z,18Z,21Z)-Tetracosahexaenoyl-CoA + Oxygen <=> (2E,6Z,9Z,12Z,15Z,18Z,21Z)-Tetracosaheptaenoyl-CoA + Hydrogen peroxide (R07934, EC 1.3.3.6). Catalysed by acyl-CoA oxidase: 118503389, 118503390, 118508200, 118513835, Acox3.
Step 2: (2E,6Z,9Z,12Z,15Z,18Z,21Z)-Tetracosaheptaenoyl-CoA => (3R,6Z,9Z,12Z,15Z,18Z,21Z)-3-Hydroxytetracosahexaenoyl-CoA. (3R,6Z,9Z,12Z,15Z,18Z,21Z)-3-Hydroxytetracosahexaenoyl-CoA <=> (2E,6Z,9Z,12Z,15Z,18Z,21Z)-Tetracosaheptaenoyl-CoA + H2O (R07935, EC 4.2.1.119). Catalysed by (3R)-3-hydroxyacyl-CoA dehydrogenase / 3a,7a,12a-trihydroxy-5b-cholest-24-enoyl-CoA hydratase / enoyl-CoA hydratase 2: 118512713.
Step 3: (3R,6Z,9Z,12Z,15Z,18Z,21Z)-3-Hydroxytetracosahexaenoyl-CoA => (6Z,9Z,12Z,15Z,18Z,21Z)-3-Oxotetracosahexaenoyl-CoA. (3R,6Z,9Z,12Z,15Z,18Z,21Z)-3-Hydroxytetracosahexaenoyl-CoA + NAD+ <=> (6Z,9Z,12Z,15Z,18Z,21Z)-3-Oxotetracosahexaenoyl-CoA + NADH + H+ (R07936, EC 1.1.1.-). Catalysed by (3R)-3-hydroxyacyl-CoA dehydrogenase / 3a,7a,12a-trihydroxy-5b-cholest-24-enoyl-CoA hydratase / enoyl-CoA hydratase 2: 118512713.
Step 4: (6Z,9Z,12Z,15Z,18Z,21Z)-3-Oxotetracosahexaenoyl-CoA => (4Z,7Z,10Z,13Z,16Z,19Z)-Docosahexaenoyl-CoA. (4Z,7Z,10Z,13Z,16Z,19Z)-Docosahexaenoyl-CoA + Acetyl-CoA <=> CoA + (6Z,9Z,12Z,15Z,18Z,21Z)-3-Oxotetracosahexaenoyl-CoA (R07937, EC 2.3.1.176). Catalysed by sterol carrier protein 2: ScpX (118514080).
Step 5: New starting compound: (6Z,9Z,12Z,15Z,18Z)-Tetracosapentaenoyl-CoA => (2E,6Z,9Z,12Z,15Z,18Z)-Tetracosahexaenoyl-CoA. (6Z,9Z,12Z,15Z,18Z)-Tetracosapentaenoyl-CoA + Oxygen <=> (2E,6Z,9Z,12Z,15Z,18Z)-Tetracosahexaenoyl-CoA + Hydrogen peroxide (R07950, EC 1.3.3.6). Catalysed by acyl-CoA oxidase: 118503389, 118503390, 118508200, 118513835, Acox3.
Step 6: (2E,6Z,9Z,12Z,15Z,18Z)-Tetracosahexaenoyl-CoA => (3R,6Z,9Z,12Z,15Z,18Z)-3-Hydroxytetracosapentaenoyl-CoA. (3R,6Z,9Z,12Z,15Z,18Z)-3-Hydroxytetracosapentaenoyl-CoA <=> (2E,6Z,9Z,12Z,15Z,18Z)-Tetracosahexaenoyl-CoA + H2O (R07951, EC 4.2.1.119). Catalysed by (3R)-3-hydroxyacyl-CoA dehydrogenase / 3a,7a,12a-trihydroxy-5b-cholest-24-enoyl-CoA hydratase / enoyl-CoA hydratase 2: 118512713.
Step 7: (3R,6Z,9Z,12Z,15Z,18Z)-3-Hydroxytetracosapentaenoyl-CoA => (6Z,9Z,12Z,15Z,18Z)-3-Oxotetracosapentaenoyl-CoA. (3R,6Z,9Z,12Z,15Z,18Z)-3-Hydroxytetracosapentaenoyl-CoA + NAD+ <=> (6Z,9Z,12Z,15Z,18Z)-3-Oxotetracosapentaenoyl-CoA + NADH + H+ (R07952, EC 1.1.1.-). Catalysed by (3R)-3-hydroxyacyl-CoA dehydrogenase / 3a,7a,12a-trihydroxy-5b-cholest-24-enoyl-CoA hydratase / enoyl-CoA hydratase 2: 118512713.
Step 8: (6Z,9Z,12Z,15Z,18Z)-3-Oxotetracosapentaenoyl-CoA => (4Z,7Z,10Z,13Z,16Z)-Docosapentaenoyl-CoA. (4Z,7Z,10Z,13Z,16Z)-Docosapentaenoyl-CoA + Acetyl-CoA <=> CoA + (6Z,9Z,12Z,15Z,18Z)-3-Oxotetracosapentaenoyl-CoA (R07953, EC 2.3.1.176). Catalysed by sterol carrier protein 2: ScpX.

Reaction sequence 14
Step 1: Glycine <=> 5-Aminolevulinate. Succinyl-CoA + Glycine <=> 5-Aminolevulinate + CoA + CO2 (R00830, EC 2.3.1.37). Catalysed by 5-aminolevulinate synthase: Alas (118508292).
Step 2: 5-Aminolevulinate <=> Porphobilinogen. 2 5-Aminolevulinate <=> Porphobilinogen + 2 H2O (R00036, EC 4.2.1.24). Catalysed by porphobilinogen synthase: 118507204.
Step 3: Porphobilinogen <=> Hydroxymethylbilane. 4 Porphobilinogen + H2O <=> Hydroxymethylbilane + 4 Ammonia (R00084, EC 2.5.1.61). Catalysed by hydroxymethylbilane synthase: l(3)02640 (118503744).
Step 4: Hydroxymethylbilane <=> Uroporphyrinogen III. Hydroxymethylbilane <=> Uroporphyrinogen III + H2O (R03165, EC 4.2.1.75). Catalysed by uroporphyrinogen-III synthase: 118513791, 118517115.
Step 5: Uroporphyrinogen III <=> Coproporphyrinogen III. Uroporphyrinogen III <=> Coproporphyrinogen III + 4 CO2 (R03197, EC 4.1.1.37). Catalysed by uroporphyrinogen decarboxylase: Urod (118507086).
Step 6: Coproporphyrinogen III <=> Protoporphyrinogen IX. Coproporphyrinogen III + Oxygen <=> Protoporphyrinogen IX + 2 CO2 + 2 H2O (R03220, EC 1.3.3.3). Catalysed by coproporphyrinogen III oxidase: Coprox (118512385).
Step 7: Protoporphyrinogen IX <=> Protoporphyrin. Protoporphyrinogen IX + 3 Oxygen <=> Protoporphyrin + 3 Hydrogen peroxide (R03222, EC 1.3.3.4). Catalysed by protoporphyrinogen/coproporphyrinogen III oxidase: Ppox (118507853).
Step 8: Protoporphyrin <=> Heme. Protoporphyrin + Fe2+ <=> Heme + 2 H+ (R00310, EC 4.98.1.1). Catalysed by protoporphyrin/coproporphyrin ferrochelatase: FeCH (118507865).

Reaction sequence 15
Step 1: Propanoyl-CoA <=> Propenoyl-CoA. Electron-transferring flavoprotein + Propanoyl-CoA <=> Reduced electron-transferring flavoprotein + Propenoyl-CoA (R04432, EC 1.3.8.1). Catalysed by butyryl-CoA dehydrogenase: Arc42, 118512481. Alternatively: Propanoyl-CoA + Oxygen <=> Propenoyl-CoA + Hydrogen peroxide (R12356, EC 1.3.3.6). Catalysed by acyl-CoA oxidase: 118503389, 118503390, 118508200, 118513835, Acox3.
Step 2: Propenoyl-CoA <=> 3-Hydroxypropionyl-CoA. 3-Hydroxypropionyl-CoA <=> Propenoyl-CoA + H2O (R03045, EC 4.2.1.17). Catalysed by enoyl-CoA hydratase: Echs1; enoyl-CoA hydratase / long-chain 3-hydroxyacyl-CoA dehydrogenase: Mtpalpha.
Step 3: 3-Hydroxypropionyl-CoA <=> 3-Hydroxypropanoate. 3-Hydroxypropanoate + CoA <=> 3-Hydroxypropionyl-CoA + H2O (R03158, EC 3.1.2.4). Catalysed by 3-hydroxyisobutyryl-CoA hydrolase: Hibch (118502908).
Step 4: 3-Hydroxypropanoate <=> 3-Oxopropanoate. 3-Hydroxypropanoate + NAD+ <=> 3-Oxopropanoate + NADH + H+ (R01608, EC 1.1.1.59). Catalysed by 3-hydroxyisobutyrate/3-hydroxypropionate dehydrogenase: 118512837.
Step 5: 3-Oxopropanoate <=> Acetyl-CoA. 3-Oxopropanoate + CoA + NAD+ <=> Acetyl-CoA + CO2 + NADH + H+ (R00705, EC 1.2.1.18, 1.2.1.27). Catalysed by malonate-semialdehyde dehydrogenase (acetylating) / methylmalonate-semialdehyde dehydrogenase: 118503511. Alternatively: 3-Oxopropanoate + CoA + NADP+ <=> Acetyl-CoA + CO2 + NADPH + H+ (R00706, EC 1.2.1.18). Catalysed by malonate-semialdehyde dehydrogenase (acetylating) / methylmalonate-semialdehyde dehydrogenase: 118503511.

Reaction sequence 16
Step 1: Acetyl-CoA <=> Acetoacetyl-CoA. Reaction R00238 (Acat1, Acat2, yip2, Mtpbeta), as in step 28 of reaction sequence 2.
Step 2: Acetoacetyl-CoA + Acetyl-CoA <=> (S)-3-Hydroxy-3-methylglutaryl-CoA. (S)-3-Hydroxy-3-methylglutaryl-CoA + CoA <=> Acetyl-CoA + H2O + Acetoacetyl-CoA (R01978, EC 2.3.3.10). Catalysed by hydroxymethylglutaryl-CoA synthase: 118511462.
Step 3: (S)-3-Hydroxy-3-methylglutaryl-CoA <=> (R)-Mevalonate. (R)-Mevalonate + CoA + 2 NADP+ <=> (S)-3-Hydroxy-3-methylglutaryl-CoA + 2 NADPH + 2 H+ (R02082, EC 1.1.1.34). Catalysed by hydroxymethylglutaryl-CoA reductase (NADPH): Hmgcr (118503565).
Step 4: (R)-Mevalonate <=> (R)-5-Phosphomevalonate. ATP + (R)-Mevalonate <=> ADP + (R)-5-Phosphomevalonate (R02245, EC 2.7.1.36). Catalysed by mevalonate kinase: 118509278, 118515243.
Step 5: (R)-5-Phosphomevalonate <=> (R)-5-Diphosphomevalonate. ATP + (R)-5-Phosphomevalonate <=> ADP + (R)-5-Diphosphomevalonate (R03245, EC 2.7.4.2). Catalysed by phosphomevalonate kinase: 118517364, 118517371.
Step 6: (R)-5-Diphosphomevalonate <=> Isopentenyl diphosphate. ATP + (R)-5-Diphosphomevalonate <=> ADP + Orthophosphate + Isopentenyl diphosphate + CO2 (R01121, EC 4.1.1.33). Catalysed by diphosphomevalonate decarboxylase: Mvd (118505620).
Step 7: Isopentenyl diphosphate <=> Dimethylallyl diphosphate (R01123, EC 5.3.3.2). Catalysed by isopentenyl-diphosphate Delta-isomerase: Idi (118505125).

Reaction sequence 17
Step 1: Xanthine <=> Urate. Reaction R02103 (118511287, 118511288, 118511290, 118511291, 118511292, 118512788, 118512789, ry, 118514075), as in step 7 of reaction sequence 11. Alternatively: Reaction R02107 (118511287, 118511288, 118511290, 118511291, 118511292, 118512788, 118512789, ry, 118514075), as in step 7 of reaction sequence 11.
Step 2: Urate <=> 5-Hydroxyisourate. Urate + Oxygen + H2O <=> 5-Hydroxyisourate + Hydrogen peroxide (R02106, EC 1.7.3.3). Catalysed by urate oxidase: Uro (118513006).
Step 3: 5-Hydroxyisourate <=> 5-Hydroxy-2-oxo-4-ureido-2,5-dihydro-1H-imidazole-5-carboxylate. 5-Hydroxyisourate + H2O <=> 5-Hydroxy-2-oxo-4-ureido-2,5-dihydro-1H-imidazole-5-carboxylate (R06601, EC 3.5.2.17). Catalysed by 5-hydroxyisourate hydrolase: 118510695.
Step 4: 5-Hydroxy-2-oxo-4-ureido-2,5-dihydro-1H-imidazole-5-carboxylate <=> (S)-Allantoin. 5-Hydroxy-2-oxo-4-ureido-2,5-dihydro-1H-imidazole-5-carboxylate <=> (S)-Allantoin + CO2 (R06604, EC 4.1.1.97). Catalysed by 2-oxo-4-hydroxy-4-carboxy-5-ureidoimidazoline decarboxylase: 118511613.
Step 5: (S)-Allantoin <=> Allantoate. (S)-Allantoin + H2O <=> Allantoate (R02425, EC 3.5.2.5). Catalysed by allantoinase: 118506932.
Step 6: Allantoate <=> Urea. Allantoate + H2O <=> (S)-Ureidoglycolate + Urea (R02422, EC 3.5.3.4). Catalysed by allantoicase: 118503291.

Reaction sequence 18
Step 1: trans,trans-Farnesyl diphosphate <=> (2E,6E)-Farnesol. trans,trans-Farnesyl diphosphate + 2 H2O <=> (2E,6E)-Farnesol + 2 Orthophosphate (R08144, EC 3.1.3.-). Catalysed by farnesyl diphosphate phosphatase: 118510212, 118511227, 118513053.
Step 2: (2E,6E)-Farnesol <=> 2-trans,6-trans-Farnesal. (2E,6E)-Farnesol + NADP+ <=> 2-trans,6-trans-Farnesal + NADPH + H+ (R03264, EC 1.1.1.216). Catalysed by NADP+-dependent farnesol dehydrogenase: 118512777, 118512778, 118512925, 118512926, 118512927, 118512928, 118516362, 118516363, 118517705.
Step 3: 2-trans,6-trans-Farnesal <=> Farnesoic acid. 2-trans,6-trans-Farnesal + NAD+ + H2O <=> Farnesoic acid + NADH + H+ (R08146, EC 1.2.1.3). Catalysed by aldehyde dehydrogenase (NAD+): 118504718, Aldh (118507569), 118512037.
Step 4: Farnesoic acid <=> Methyl farnesoate. Farnesoic acid + S-Adenosyl-L-methionine <=> Methyl farnesoate + S-Adenosyl-L-homocysteine (R08147, EC 2.1.1.325). Catalysed by juvenile hormone-III synthase: jhamt (118512011).
Step 5: Methyl farnesoate <=> Juvenile hormone III. Methyl farnesoate + [Reduced NADPH---hemoprotein reductase] + Oxygen <=> Juvenile hormone III + [Oxidized NADPH---hemoprotein reductase] + H2O (R08148, EC 1.14.14.127). Catalysed by methyl farnesoate epoxidase / farnesoate epoxidase: 118512764, 118516377.
Step 6: From the product of step 3: Farnesoic acid <=> Juvenile hormone III acid. Farnesoic acid + [Reduced NADPH---hemoprotein reductase] + Oxygen <=> Juvenile hormone III acid + [Oxidized NADPH---hemoprotein reductase] + H2O (R10925, EC 1.14.14.128). Catalysed by methyl farnesoate epoxidase / farnesoate epoxidase: 118512764, 118516377.
Step 7: Juvenile hormone III acid <=> Juvenile hormone III. Juvenile hormone III acid + S-Adenosyl-L-methionine <=> Juvenile hormone III + S-Adenosyl-L-homocysteine (R08151, EC 2.1.1.325). Catalysed by juvenile hormone-III synthase: jhamt.

Reaction sequence 19
Step 1: Uracil <=> 5,6-Dihydrouracil. 5,6-Dihydrouracil + NADP+ <=> Uracil + NADPH + H+ (R00978, EC 1.3.1.2). Catalysed by dihydropyrimidine dehydrogenase (NADP+): su(r) (118503252).
Step 2: 5,6-Dihydrouracil <=> 3-Ureidopropionate. 5,6-Dihydrouracil + H2O <=> 3-Ureidopropionate (R02269, EC 3.5.2.2). Catalysed by dihydropyrimidinase: CRMP (118508529).
Step 3: 3-Ureidopropionate <=> beta-Alanine. 3-Ureidopropionate + H2O <=> beta-Alanine + CO2 + Ammonia (R00905, EC 3.5.1.6). Catalysed by beta-ureidopropionase: 118511021.
Step 4: New starting compound: Thymine <=> (R)-5,6-Dihydrothymine. (R)-5,6-Dihydrothymine + NADP+ <=> Thymine + NADPH + H+ (R01415, EC 1.3.1.2). Catalysed by dihydropyrimidine dehydrogenase (NADP+): su(r).
Step 5: (R)-5,6-Dihydrothymine <=> (R)-3-Ureidoisobutyrate. (R)-5,6-Dihydrothymine + H2O <=> (R)-3-Ureidoisobutyrate (R03055, EC 3.5.2.2). Catalysed by dihydropyrimidinase: CRMP.
Step 6: (R)-3-Ureidoisobutyrate <=> (R)-3-Amino-2-methylpropanoate. (R)-3-Ureidoisobutyrate + H2O <=> (R)-3-Amino-2-methylpropanoate + CO2 + Ammonia (R04666, EC 3.5.1.6). Catalysed by beta-ureidopropionase: 118511021.

Reaction sequence 20
Step 1: GTP <=> Formamidopyrimidine nucleoside triphosphate. GTP + H2O <=> Formamidopyrimidine nucleoside triphosphate (R00428, EC 3.5.4.16). Catalysed by GTP cyclohydrolase IA: 118509601, 118516337.
Step 2: Formamidopyrimidine nucleoside triphosphate <=> 2,5-Diaminopyrimidine nucleoside triphosphate. Formamidopyrimidine nucleoside triphosphate + H2O <=> 2,5-Diaminopyrimidine nucleoside triphosphate + Formate (R05046, EC 3.5.4.16). Catalysed by GTP cyclohydrolase IA: 118509601, 118516337.
Step 3: 2,5-Diaminopyrimidine nucleoside triphosphate <=> 2,5-Diamino-6-(5'-triphosphoryl-3',4'-trihydroxy-2'-oxopentyl)-amino-4-oxopyrimidine (R05048, EC 3.5.4.16). Catalysed by GTP cyclohydrolase IA: 118509601, 118516337.
Step 4: 2,5-Diamino-6-(5'-triphosphoryl-3',4'-trihydroxy-2'-oxopentyl)-amino-4-oxopyrimidine <=> 7,8-Dihydroneopterin 3'-triphosphate. 7,8-Dihydroneopterin 3'-triphosphate + H2O <=> 2,5-Diamino-6-(5'-triphosphoryl-3',4'-trihydroxy-2'-oxopentyl)-amino-4-oxopyrimidine (R04639, EC 3.5.4.16). Catalysed by GTP cyclohydrolase IA: 118509601, 118516337.
Step 5: 7,8-Dihydroneopterin 3'-triphosphate <=> 6-Pyruvoyltetrahydropterin. 7,8-Dihydroneopterin 3'-triphosphate <=> 6-Pyruvoyltetrahydropterin + Triphosphate (R04286, EC 4.2.3.12). Catalysed by 6-pyruvoyltetrahydropterin/6-carboxytetrahydropterin synthase: purple (118511756).
Step 6: 6-Pyruvoyltetrahydropterin <=> Tetrahydrobiopterin. Tetrahydrobiopterin + 2 NADP+ <=> 6-Pyruvoyltetrahydropterin + 2 NADPH + 2 H+ (R08208, EC 1.1.1.153). Catalysed by sepiapterin reductase: 118513853.

Reaction sequence 21
Step 1: UDP <=> dUDP. Reaction R02018 (RnrL, RnrS), as in step 7 of reaction sequence 12.
Step 2: dUDP <=> dUTP. Reaction R02331 (nmdyn-D6, awd), as in step 8 of reaction sequence 12.
Step 3: dUTP <=> dUMP. dUTP + H2O <=> dUMP + Diphosphate (R02100, EC 3.6.1.23). Catalysed by dUTP diphosphatase: dUTPase (118511127).
Step 4: dUMP <=> dTMP. dUMP + 5,10-Methylenetetrahydrofolate <=> Dihydrofolate + dTMP (R02101, EC 2.1.1.45). Catalysed by thymidylate synthase: 118508088.
Step 5: dTMP <=> dTDP. ATP + dTMP <=> ADP + dTDP (R02094, EC 2.7.4.9). Catalysed by dTMP kinase: 118512017.
Step 6: dTDP <=> dTTP. ATP + dTDP <=> ADP + dTTP (R02093, EC 2.7.4.6). Catalysed by nucleoside-diphosphate kinase: nmdyn-D6, awd.

Reaction sequence 22
Step 1: IMP <=> Xanthosine 5'-phosphate. IMP + NAD+ + H2O <=> Xanthosine 5'-phosphate + NADH + H+ (R01130, EC 1.1.1.205). Catalysed by IMP dehydrogenase: ras (118507969).
Step 2: Xanthosine 5'-phosphate <=> GMP. ATP + Xanthosine 5'-phosphate + Ammonia <=> AMP + Diphosphate + GMP (R01230, EC 6.3.5.2). Catalysed by GMP synthase (glutamine-hydrolysing): bur (118511091). Alternatively: ATP + Xanthosine 5'-phosphate + L-Glutamine + H2O <=> AMP + Diphosphate + GMP + L-Glutamate (R01231, EC 6.3.5.2). Catalysed by GMP synthase (glutamine-hydrolysing): bur.
Step 3: GMP <=> GDP. ATP + GMP <=> ADP + GDP (R00332, EC 2.7.4.8). Catalysed by guanylate kinase: 118505282.
Step 4: GDP <=> GTP. ATP + GDP <=> ADP + GTP (R00330, EC 2.7.4.6). Catalysed by nucleoside-diphosphate kinase: nmdyn-D6, awd.

Reaction sequence 23
Step 1: UMP <=> UDP. ATP + UMP <=> ADP + UDP (R00158, EC 2.7.4.14). Catalysed by UMP-CMP kinase: Dak1 (118502739).
Step 2: UDP <=> UTP. ATP + UDP <=> ADP + UTP (R00156, EC 2.7.4.6). Catalysed by nucleoside-diphosphate kinase: nmdyn-D6, awd.
Step 3: UTP <=> CTP. ATP + UTP + Ammonia <=> ADP + Orthophosphate + CTP (R00571, EC 6.3.4.2). Catalysed by CTP synthase: Ctps (118511641). Alternatively: ATP + UTP + L-Glutamine + H2O <=> ADP + Orthophosphate + CTP + L-Glutamate (R00573, EC 6.3.4.2). Catalysed by CTP synthase: Ctps.
Step 4: CTP <=> CDP. ATP + CDP <=> ADP + CTP (R00570, EC 2.7.4.6). Catalysed by nucleoside-diphosphate kinase: nmdyn-D6, awd.

Reaction sequence 24
Step 1: Tetrahydrofolate <=> 5,10-Methylenetetrahydrofolate. 5,10-Methylenetetrahydrofolate + Glycine + H2O <=> Tetrahydrofolate + L-Serine (R00945, EC 2.1.2.1). Catalysed by glycine hydroxymethyltransferase: Shmt (118505036).

Name of this pathway: Metabolic pathways - Anopheles stephensi (Asian malaria mosquito)
KEGG pathway aste01100
